Glycerophospholipid metabolism in Yarrowia lipolytica
Subsystem of Genome-scale model of Yarrowia lipolytica W29 (yhong075-sketch/iyali26_gem), a genome-scale metabolic model of Yarrowia lipolytica. It holds 45 reactions and 30 genes.

reaction | equation | compartment | EC | gene rule | PMID
R293: ethanolamine kinase | ATP + ethanolamine → 2 H+_p+1 + ADP + O-phosphoethanolamine | cytoplasm | 2.7.1.82 | YALI1_E20159g [YALI1E20159g] | -
R348: glycerol-3-phosphate dehydrogenase (NAD) | 2 H+_p+1 + NADH + dihydroxyacetone phosphate → NAD + glycerol 3-phosphate | cytoplasm | 1.1.1.8 | COBRAProtein381 [YALI1B04433g] | -
R635: phosphoethanolamine cytidyltransferase | H+_p+1 + CTP + O-phosphoethanolamine → diphosphate + CDP-ethanolamine | cytoplasm | 2.7.7.14 | YALI1_C08197g [YALI1C08197g] | -
R347: glycerol-3-phosphate dehydrogenase (fad) | FAD + glycerol 3-phosphate → dihydroxyacetone phosphate + FADH2 + 2 H+_p+1 | mitochondria | 1.1.5.3 | YALI1_B18499g [YALI1B18499g] | -
R350: glycerol-3-phosphate/dihydroxyacetone phosphate acyltransferase | acyl-CoA + dihydroxyacetone phosphate → CoA + acylglycerone phosphate | endosomal membrane | 2.3.1.42 | YALI1_C00230g [YALI1C00230g] | -
R351: glycerol-3-phosphate/dihydroxyacetone phosphate acyltransferase | acyl-CoA + dihydroxyacetone phosphate → acylglycerone phosphate + CoA | lipid particle | 2.3.1.42 | YALI1_C00230g [YALI1C00230g] | -
R1902: acyldihydroxyacetonephosphate reductase | acylglycerone phosphate + H+_p+1 + NADPH ⇌ 1-acyl-sn-glycerol 3-phosphate + NADP(+)_C21H28N7O17P3 | lipid particle | - | - | -
R352: glycerol-3-phosphate/dihydroxyacetone phosphate acyltransferase | acyl-CoA + glycerol 3-phosphate → CoA + 1-acyl-sn-glycerol 3-phosphate | endosomal membrane | 2.3.1.15 | YALI1_C00230g [YALI1C00230g] | - Closed in the default model.
R354: glycerophosphodiester phosphodiesterase (glycerophosphocholine) | H2O + sn-glycero-3-phosphocholine → choline + glycerol 3-phosphate | cytoplasm | 3.1.4.46, 3.1.4.2 | YALI1_E38859g [YALI1E38859g] | -
R212: choline kinase | ATP + choline → H+_p+1 + ADP + choline phosphate | cytoplasm | 2.7.1.32 | YALI1_E20159g [YALI1E20159g] | -
R213: choline phosphate cytididyltransferase | choline phosphate + CTP → diphosphate + CDP-choline | cytoplasm | 2.7.7.15 | YALI1_D22834g [YALI1D22834g] | -
R630: phosphatidylserine decarboxylase | H+_p+1 + phosphatidyl-L-serine → CO2 + phosphatidylethanolamine | Golgi membrane | 4.1.1.65 | YALI1_D04432g [YALI1D04432g] | -
R631: phosphatidylserine decarboxylase | H+_p+1 + phosphatidyl-L-serine → CO2 + phosphatidylethanolamine | vacuolar membrane | 4.1.1.65 | YALI1_D04432g [YALI1D04432g] | -
R1725: choline/ethanolaminephosphotransferase | CDP-ethanolamine + diglyceride → H+_p+1 + CMP + phosphatidylethanolamine | endosomal membrane | 2.7.8.1, 2.7.8.2 | YALI1_C15420g [YALI1C15420g] | - Closed in the default model.
R1728: PE diacylglycerol acyltransferase | phosphatidylethanolamine + diglyceride ⇌ triglyceride + 1-acylglycerophosphoethanolamine | endosomal membrane | - | COBRAProtein908 [YALI1E20049g] | -
R1835: phosphatidylethanolamine methyltransferase | S-adenosyl-L-methionine + phosphatidylethanolamine → H+_p+1 + S-adenosyl-L-homocysteine + phosphatidyl-N-methylethanolamine | endosomal membrane | 2.1.1.17 | COBRAProtein930 [YALI1E07347g] | -
R1845: phospholipid methyltransferase | S-adenosyl-L-methionine + phosphatidyl-N-methylethanolamine → H+_p+1 + S-adenosyl-L-homocysteine + phosphatidyl-N,N-dimethylethanolamine | endosomal membrane | 2.1.1.71 | COBRAProtein938 [YALI1E15432g] | -
R1844: phospholipid methyltransferase | S-adenosyl-L-methionine + phosphatidyl-N,N-dimethylethanolamine → H+_p+1 + S-adenosyl-L-homocysteine + phosphatidylcholine | endosomal membrane | 2.1.1.71 | COBRAProtein938 [YALI1E15432g] | -
R1730: PC phospholipase B | H2O + phosphatidylcholine → H+_p+1 + 1-acylglycerophosphocholine + fatty acid | endosomal membrane | 3.1.1.5 | COBRAProtein909 [YALI1B14733g] | -
R1731: LPC phospholipase B | H2O + 1-acylglycerophosphocholine → H+_p+1 + sn-glycero-3-phosphocholine + fatty acid | endosomal membrane | 3.1.1.5 | COBRAProtein909 [YALI1B14733g] | -
R196: CDP-diacylglycerol synthase | CTP + H+_p+1 + phosphatidate ⇌ CDP-diacylglycerol + diphosphate | endosomal membrane | 2.7.7.41 | YALI1_E17431g [YALI1E17431g] | -
R1839: phosphatidylinositol synthase | CDP-diacylglycerol + myo-inositol → H+_p+1 + CMP + 1-phosphatidyl-1D-myo-inositol | endosomal membrane | 2.7.8.11 | YALI1_F27002g [YALI1F27002g] | -
R1841: PS synthase | CDP-diacylglycerol + L-serine → H+_p+1 + CMP + phosphatidyl-L-serine | endosomal membrane | 2.7.8.8 | YALI1_D10930g [YALI1D10930g] | -
R2187: Phosphatidyl-N-methylethanolamine N-methyltransferase, yeast-specific | S-adenosyl-L-methionine [cytoplasm] + 0.01 phosphatidyl-N,N-dimethylethanolamine [endosomal membrane] → H+_p+1 [cytoplasm] + S-adenosyl-L-homocysteine [cytoplasm] + 0.01 phosphatidylcholine [cytoplasm] | several | - | COBRAProtein1034 [YALI0E12442g] | -
R1726: cholinephosphotransferase | CDP-choline + diglyceride → H+_p+1 + CMP + phosphatidylcholine | endosomal membrane | 2.7.8.2 | YALI1_C15420g [YALI1C15420g] | -
R1732: PC phospholipase B | H2O + phosphatidylcholine → H+_p+1 + 1-acylglycerophosphocholine + fatty acid | endosome | 3.1.1.5 | YALI1_E19263g [YALI1E19263g] or YALI1_D10495g [YALI1D10495g] or COBRAProtein910 [YALI1B02733g] or COBRAProtein913 [YALI1E26513g] | -
R1733: LPC phospholipase B | H2O + 1-acylglycerophosphocholine → H+_p+1 + sn-glycero-3-phosphocholine + fatty acid | endosome | 3.1.1.5 | YALI1_E19263g [YALI1E19263g] or YALI1_D10495g [YALI1D10495g] or COBRAProtein910 [YALI1B02733g] or COBRAProtein913 [YALI1E26513g] | -
R1734: PE phospholipase B | H2O + phosphatidylethanolamine → H+_p+1 + fatty acid + 1-acylglycerophosphoethanolamine | endosome | 3.1.1.5 | YALI1_E19263g [YALI1E19263g] or YALI1_D10495g [YALI1D10495g] or COBRAProtein910 [YALI1B02733g] or COBRAProtein913 [YALI1E26513g] | -
R1735: LPE phospholipase B | H2O + 1-acylglycerophosphoethanolamine → H+_p+1 + fatty acid + sn-glycero-3-phosphoethanolamine | endosome | 3.1.1.5 | YALI1_E19263g [YALI1E19263g] or YALI1_D10495g [YALI1D10495g] or COBRAProtein910 [YALI1B02733g] or COBRAProtein913 [YALI1E26513g] | -
R1736: PS phospholipase B | H2O + phosphatidyl-L-serine → H+_p+1 + fatty acid + 1-acylglycerophosphoserine | endosome | 3.1.1.5 | YALI1_E19263g [YALI1E19263g] or YALI1_D10495g [YALI1D10495g] or COBRAProtein910 [YALI1B02733g] or COBRAProtein913 [YALI1E26513g] | -
R1737: LPS phospholipase B | H2O + 1-acylglycerophosphoserine → H+_p+1 + fatty acid + sn-glycero-3-phosphoserine | endosome | 3.1.1.5 | YALI1_E19263g [YALI1E19263g] or YALI1_D10495g [YALI1D10495g] or COBRAProtein910 [YALI1B02733g] or COBRAProtein913 [YALI1E26513g] | -
R1739: LPI phospholipase B | H2O + 1-acylglycerophosphoinositol → H+_p+1 + 1-(sn-glycero-3-phospho)-1D-myo-inositol + fatty acid | endosome | 3.1.1.5 | YALI1_E19263g [YALI1E19263g] or YALI1_D10495g [YALI1D10495g] or COBRAProtein910 [YALI1B02733g] or COBRAProtein913 [YALI1E26513g] | -
R1743: PC phospholipase D | H2O + phosphatidylcholine → H+_p+1 + choline + phosphatidate | endosome | 3.1.4.4 | YALI1_E22633g [YALI1E22633g] | -
R1842: phospholipase D | H2O + phosphatidylcholine → H+_p+1 + choline + phosphatidate | endosome | 3.1.4.4 | YALI1_E22633g [YALI1E22633g] | -
R2080: ATP:ethanolamine O-phosphotransferase | ATP + ethanolamine → 2 H+_p+1 + ADP + O-phosphoethanolamine | cytoplasm | 2.7.1.82 | YALI1_B12742g [YALI1B12742g] | -
R197: CDP-diacylglycerol synthase | CTP + H+_p+1 + phosphatidate ⇌ CDP-diacylglycerol + diphosphate | mitochondrial membrane | 2.7.7.41 | YALI1_E17431g [YALI1E17431g] | -
R1721: cardiolipin synthase | CDP-diacylglycerol + phosphatidylglycerol → H+_p+1 + CMP + cardiolipin | mitochondrial membrane | 2.7.8.- | YALI1_F31283g [YALI1F31283g] | -
R1723: CL phospholipase | H2O + cardiolipin → H+_p+1 + monolysocardiolipin + fatty acid | mitochondrial membrane | - | YALI1_D22083g [YALI1D22083g] | -
R1724: MLCL:PC acyltransferase | phosphatidylcholine + monolysocardiolipin ⇌ 1-acylglycerophosphocholine + cardiolipin | mitochondrial membrane | - | YALI1_C19814g [YALI1C19814g] | -
R530: lysophosphatidylcholine acyltransferase | 1-acylglycerophosphocholine + acyl-CoA → phosphatidylcholine + CoA | mitochondrial membrane | 2.3.1.23 | - | -
R1727: lysoPC acyltransferase, mitochondrial membrane | 1-acylglycerophosphocholine + acyl-CoA → phosphatidylcholine + CoA | mitochondrial membrane | - | - | -
R629: phosphatidylserine decarboxylase | H+_p+1 + phosphatidyl-L-serine → CO2 + phosphatidylethanolamine | mitochondrial membrane | 4.1.1.65 | YALI1_D27274g [YALI1D27274g] | -
R1836: phosphatidylglycerolphosphate synthase | CDP-diacylglycerol + glycerol 3-phosphate → H+_p+1 + CMP + 3-(3-sn-phosphatidyl)-sn-glycerol 1-phosphate | mitochondrial membrane | 2.7.8.5 | YALI1_E17162g [YALI1E17162g] | -
R1722: PGP phosphatase | H2O + 3-(3-sn-phosphatidyl)-sn-glycerol 1-phosphate → phosphate + phosphatidylglycerol | mitochondrial membrane | - | YALI1_A13994g [YALI1A13994g] | -
R1742: PG phospholipase C | H2O + phosphatidylglycerol → H+_p+1 + glycerol 3-phosphate + diglyceride | mitochondrial membrane | 3.1.4.2 | YALI1_F11605g [YALI1F11605g] | -

Genes: YALI1_E17431g, YALI1_E20159g, YALI1_D22834g, YALI1_B18499g, COBRAProtein381, YALI1_C00230g, YALI1_E38859g, YALI1_D27274g, YALI1_D04432g, YALI1_C08197g, YALI1_F31283g, YALI1_A13994g, YALI1_D22083g, YALI1_C19814g, YALI1_C15420g, COBRAProtein908, COBRAProtein909, YALI1_E19263g, YALI1_D10495g, COBRAProtein910, COBRAProtein913, YALI1_F11605g, YALI1_E22633g, COBRAProtein930, YALI1_E17162g, YALI1_F27002g, YALI1_D10930g, COBRAProtein938, YALI1_B12742g, COBRAProtein1034